One subsystem of 143387.63 (emmamglass/Bacterial_Pathogens_GENRE_Database), a genome-scale metabolic model of Fusobacterium necrophorum subsp. funduliforme: 31 reactions.
The model file names no subsystems; reactions are grouped by the subsystem or pathway that their identifiers have in BiGG, VMH, KEGG or MetaCyc, so a group may be only a fragment of its pathway.

reaction | equation | compartment | EC | gene rule | PMID
Co(III) Reductase: S. oneidensis | methymenaquinol 7 [extracellular] + 2 Co3+ [extracellular] <=> methylmenaquinone 7 [cytosol] + 2 H+ [cytosol] + 2 Co2+ [cytosol] | several | - | - | -
cobalt (Co+2) transport out via proton antiport (periplasm) | H+ [extracellular] + Co2+ [extracellular] <=> H+ [cytosol] + Co2+ [cytosol] | several | - | - | -
Sulfite Reductase (methylmenaquinone) | Sulfite [extracellular] + 3 methymenaquinol 7 [extracellular] <=> 3 H2O [cytosol] + H2S [cytosol] + 3 methylmenaquinone 7 [cytosol] | several | - | - | -
Thiamine Diphosphate Transport (Plastidial Membrane) | TPP [extracellular] <=> TPP [cytosol] | several | - | - | -
Transport of dethiobiotin, mitochondrial | Dethiobiotin [extracellular] <=> Dethiobiotin [cytosol] | several | - | - | -
- | CoproporphyrinogenIII [extracellular] <=> CoproporphyrinogenIII [cytosol] | several | - | - | -
magnesium (Mg+2) transport in/out via proton antiport (periplasm) | 2 H+ [extracellular] + Mg [extracellular] <=> 2 H+ [cytosol] + Mg [cytosol] | several | - | - | -
Manganese (Mn+2) transport via diffusion (extracellular to periplasm) | Mn2+ [extracellular] <=> Mn2+ [cytosol] | several | - | - | -
Light_rxn_1 | 2 NADPH [cytosol] + O2 [cytosol] + 14 H+ [cytosol] => 2 H2O [extracellular] + 2 NADP [cytosol] + 12 H+ [extracellular] | several | - | - | -
Trans-Rxnavi-26433.Ce.Brachyexp.Kdo2-Lipid-A_Kdo2-Lipid-A | kdo2-lipid a [extracellular] <=> kdo2-lipid a [cytosol] | several | - | - | -
calcium (Ca+2) transport via diffusion (extracellular to periplasm) | Ca2+ [extracellular] <=> Ca2+ [cytosol] | several | - | - | -
Potassium uptake | K+ [extracellular] <=> K+ [cytosol] | several | 1.A.1.-.- | - | -
Cotransport of L-methionine and H+ | 2 L-Methionine [extracellular] + 2 H+ [extracellular] <=> 2 L-Methionine [cytosol] + 2 H+ [cytosol] | several | - | - | -
Cotransport of L-alanine and H+ | 2 L-Alanine [extracellular] + 2 H+ [extracellular] <=> 2 L-Alanine [cytosol] + 2 H+ [cytosol] | several | - | - | -
Cotransport of L-phenylalanine and H+ | 2 L-Phenylalanine [extracellular] + 2 H+ [extracellular] <=> 2 L-Phenylalanine [cytosol] + 2 H+ [cytosol] | several | - | - | -
sodium independent glutamine/arginine exchange | L-Arginine [extracellular] + L-Glutamine [extracellular] <=> L-Arginine [cytosol] + L-Glutamine [cytosol] | several | - | - | -
- | L-Glutamate [extracellular] + L-Proline [extracellular] <=> L-Glutamate [cytosol] + L-Proline [cytosol] | several | - | - | -
Cotransport of L-glycine and H+ | 2 Glycine [extracellular] + 2 H+ [extracellular] <=> 2 Glycine [cytosol] + 2 H+ [cytosol] | several | - | - | -
Trans-Rxnbwi-115637.Ce.Maizeexp.Val_Val | H+ [extracellular] + L-Valine [extracellular] <=> H+ [cytosol] + L-Valine [cytosol] | several | - | - | -
Cotransport of L-cysteine and H+ | 2 H+ [extracellular] + 2 L-Cysteine [extracellular] <=> 2 H+ [cytosol] + 2 L-Cysteine [cytosol] | several | - | - | -
L-asparate transport via proton symport (3 H) | L-Aspartate [extracellular] + 3 H+ [extracellular] <=> L-Aspartate [cytosol] + 3 H+ [cytosol] | several | - | - | -
Trans-Rxnbwi-115637.Ce.Maizeexp.Tyr_Tyr | L-Tyrosine [extracellular] + H+ [extracellular] <=> H+ [cytosol] + L-Tyrosine [cytosol] | several | 2.A.3.1.- | - | -
Cotransport of L-histidine and H+ | 2 H+ [extracellular] + 2 L-Histidine [extracellular] <=> 2 H+ [cytosol] + 2 L-Histidine [cytosol] | several | - | - | -
L-Lysine Transport Out Via Proton Antiport Reversible | L-Lysine [extracellular] + H+ [extracellular] <=> L-Lysine [cytosol] + H+ [cytosol] | several | - | - | -
Trans-Rxnbwi-115637.Ce.Maizeexp.Thr_Thr | H+ [extracellular] + L-Threonine [extracellular] <=> H+ [cytosol] + L-Threonine [cytosol] | several | - | - | -
Trans-Rxnbwi-115637.Ce.Maizeexp.Ile_Ile | H+ [extracellular] + L-Isoleucine [extracellular] <=> H+ [cytosol] + L-Isoleucine [cytosol] | several | - | - | -
Chloride/Proton Antiport | 2 Cl- [extracellular] + H+ [extracellular] <=> H+ [cytosol] + 2 Cl- [cytosol] | several | - | - | -
Cotransport of L-serine and H+ | 2 L-Serine [extracellular] + 2 H+ [extracellular] <=> 2 L-Serine [cytosol] + 2 H+ [cytosol] | several | - | - | -
Cotransport of L-leucine and H+ | 2 H+ [extracellular] + 2 L-Leucine [extracellular] <=> 2 H+ [cytosol] + 2 L-Leucine [cytosol] | several | - | - | -
tryptophan uptake | L-Tryptophan [extracellular] <=> L-Tryptophan [cytosol] | several | - | - | -
Trans-Rxnbwi-115362.Ce.Maizeexp.Asn_Asn | L-Asparagine [extracellular] <=> L-Asparagine [cytosol] | several | - | - | -

Subsystem: Transport